AGORA2 Salmonella enterica subsp enterica serovar Enteritidis str 648905 5 18: O-glycan degradation
Organism: Salmonella enterica subsp enterica serovar Enteritidis str 648905 5 18
5 reactions and 4 genes.

1. GD1b synthase
   CMP-N-acetyl-beta-neuraminate(2-) + ganglioside GM1 <=> CMP + GD1b + proton  (cytosol)
   Genes: SEEE5518_RS41060 or WP_000348077.1

2. GD2 synthase
   N-Acetyl-D-galactosaminyl-1,4-beta-N-acetylneuraminyl-2,3-alpha-D- galactosyl-1,4-beta-D-glucosylceramide + CMP-N-acetyl-beta-neuraminate(2-) <=> CMP + GD2 + proton  (cytosol)
   Genes: SEEE5518_RS41060 or WP_000348077.1

3. GQ1 synthase
   CMP-N-acetyl-beta-neuraminate(2-) + GT1a <=> CMP + GQ1 + proton  (cytosol)
   Genes: SEEE5518_RS41060 or WP_000348077.1

4. GT1b synthase
   CMP-N-acetyl-beta-neuraminate(2-) + N-acetylneuraminosyl-D-galactosyl-N-acetyl-D-galactosaminyl-(N-acetylneuraminosyl)-D-galactosyl-D-glucosylceramide dianion <=> CMP + GT1b + proton  (cytosol)
   Genes: SEEE5518_RS41060 or WP_000348077.1

5. Sialidase, Cytosol (Neu2)
   GT1b + Water => N-acetylneuraminate + GD1b  (cytosol)
   Genes: SEEE5518_RS45700 or WP_000871548.1

Genes: SEEE5518_RS41060, WP_000348077.1, SEEE5518_RS45700, WP_000871548.1